303.754 (emmamglass/ProbioticsAndWomensHealth): genome-scale metabolic model of Pseudomonas putida
File 303.754.sbml in the GitHub repository emmamglass/ProbioticsAndWomensHealth.

The model has 1570 reactions, 1630 metabolites and 1767 genes. Metabolites by compartment: cytosol 1589, extracellular 41.
The model file names no subsystems; reactions are grouped by the subsystem or pathway that their identifiers have in BiGG, VMH, KEGG or MetaCyc, so a group may be only a fragment of its pathway.

Subsystems (reactions, genes):
- Reactions with no subsystem: 123, 252
- Purine metabolism: 94, 169
- Pyrimidine metabolism: 76, 73
- Arginine and proline metabolism: 57, 96
- Porphyrin and chlorophyll metabolism: 52, 66
- Exchange and demand reactions: 42, 0
- Fatty acid biosynthesis: 36, 46
- Cysteine and methionine metabolism: 34, 42
- Glycine, serine and threonine metabolism: 34, 76
- Transport: 34, 0
- Glycolysis / Gluconeogenesis: 28, 79
- Phenylalanine metabolism: 28, 64
- Ubiquinone and other terpenoid-quinone biosynthesis: 26, 43
- Pentose phosphate pathway: 26, 45
- Metabolism of xenobiotics by cytochrome P450: 24, 23
- Nicotinate and nicotinamide metabolism: 24, 47
- Valine, leucine and isoleucine degradation: 23, 50
- Tyrosine metabolism: 23, 23
- Benzoate degradation: 22, 43
- Phenylalanine, tyrosine and tryptophan biosynthesis: 22, 45
- Alanine, aspartate and glutamate metabolism: 21, 44
- Lipopolysaccharide biosynthesis: 21, 27
- Fatty acid elongation: 20, 19
- Glycerophospholipid metabolism: 20, 28
- Pyruvate metabolism: 18, 34
- Valine, leucine and isoleucine biosynthesis: 18, 19
- Histidine metabolism: 17, 29
- Folate biosynthesis: 16, 23
- Glyoxylate and dicarboxylate metabolism: 16, 54
- Pantothenate and CoA biosynthesis: 15, 21
- One carbon pool by folate: 15, 22
- Tryptophan metabolism: 15, 27
- Fructose and mannose metabolism: 15, 21
- Vitamin B6 metabolism: 14, 12
- Terpenoid backbone biosynthesis: 14, 12
- Citrate cycle (TCA cycle): 13, 27
- Amino sugar and nucleotide sugar metabolism: 13, 17
- Chlorocyclohexane and chlorobenzene degradation: 13, 12
- Fluorobenzoate degradation: 13, 14
- Steroid hormone biosynthesis: 13, 5
- Fatty Acid Degradation: 12, 52
- Methane metabolism: 12, 18
- Xylene degradation: 12, 8
- Lysine biosynthesis: 12, 29
- Starch and sucrose metabolism: 12, 14
- Drug metabolism - other enzymes: 11, 10
- Riboflavin metabolism: 11, 14
- Glutathione metabolism: 11, 16
- Propanoate metabolism: 10, 15
- Glycerolipid metabolism: 10, 21
- Aminobenzoate degradation: 10, 13
- Selenocompound metabolism: 9, 32
- Lysine degradation: 9, 10
- Thiamine metabolism: 9, 12
- Chloroalkane and chloroalkene degradation: 9, 23
- Naphthalene degradation: 9, 12
- Limonene and pinene degradation: 9, 20
- Sulfur metabolism: 9, 30
- Nitrogen metabolism: 9, 19
- Butanoate metabolism: 8, 9
- Peptidoglycan biosynthesis: 8, 12
- beta-Alanine metabolism: 8, 31
- Ascorbate and aldarate metabolism: 8, 11
- Streptomycin biosynthesis: 7, 18
- Drug metabolism - cytochrome P450: 7, 25
- Biotin metabolism: 7, 12
- Glucosinolate biosynthesis: 7, 2
- Galactose metabolism: 6, 11
- Pentose and glucuronate interconversions: 6, 14
- Geraniol degradation: 5, 10
- Toluene degradation: 5, 9
- Penicillin and cephalosporin biosynthesis: 5, 8
- Cyanoamino acid metabolism: 5, 6
- Ethylbenzene degradation: 5, 3
- Styrene degradation: 5, 10
- Primary bile acid biosynthesis: 5, 2
- Steroid degradation: 4, 10
- Steroid biosynthesis: 4, 1
- D-Glutamine and D-glutamate metabolism: 4, 8
- Taurine and hypotaurine metabolism: 4, 9
- Polycyclic aromatic hydrocarbon degradation: 4, 1
- Nitrotoluene degradation: 4, 4
- Phosphonate and phosphinate metabolism: 4, 5
- Inositol phosphate metabolism: 4, 4
- Biosynthesis of type II polyketide products: 4, 3
- Monoterpenoid biosynthesis: 4, 1
- Biosynthesis of unsaturated fatty acids: 3, 21
- C5-Branched dibasic acid metabolism: 3, 5
- fatty acid beta-oxidation II (peroxisome): 3, 22
- Retinol metabolism: 3, 9
- Phenylpropanoid biosynthesis: 3, 4
- Sphingolipid metabolism: 3, 6
- alpha-Linolenic acid metabolism: 3, 2
- Synthesis and degradation of ketone bodies: 3, 6
- D-Alanine metabolism: 2, 5
- Caprolactam degradation: 2, 14
- molybdenum cofactor biosynthesis: 2, 11
- Carbon fixation in photosynthetic organisms: 2, 5
- Arachidonic acid metabolism: 2, 3
- Carbon fixation pathways in prokaryotes: 2, 4
- D-Arginine and D-ornithine metabolism: 2, 1
- Aminoacyl-tRNA biosynthesis: 2, 3
- Atrazine degradation: 2, 1
- pyoverdine I biosynthesis: 2, 0
- superpathway of seleno-compound metabolism: 1, 2
- base-degraded thiamine salvage: 1, 2
- beta-alanine biosynthesis II: 1, 6
- citrate lyase activation: 1, 3
- pyruvate fermentation to acetate and lactate I: 1, 12
- unsaturated, even numbered fatty acid beta-oxidation: 1, 7
- Ether lipid metabolism: 1, 2
- gallate degradation II: 1, 2
- Biosynthesis of ansamycins: 1, 4
- benzoyl-CoA degradation I (aerobic): 1, 1
- enterobacterial common antigen biosynthesis: 1, 2
- cyanate degradation: 1, 6
- Butirosin and neomycin biosynthesis: 1, 4
- Kdo transfer to lipid IVA III (Chlamydia): 1, 3
- superpathway of cytosolic glycolysis (plants), pyruvate dehydrogenase and TCA cycle: 1, 8
- acetyl-CoA fermentation to butanoate II: 1, 2
- Biosynthesis of vancomycin group antibiotics: 1, 1
- Novobiocin biosynthesis: 1, 1
- Lipoic acid metabolism: 1, 2
- superpathway of (Kdo)2-lipid A biosynthesis: 1, 1
- Biosynthesis of siderophore group nonribosomal peptides: 1, 1
- ribose phosphorylation: 1, 1
- N-Glycan biosynthesis: 1, 1
- glycerol degradation V: 1, 1
- lactose degradation II: 1, 1
- Biosynthesis of type II polyketide backbone: 1, 1
- sulfide oxidation III (persulfide dioxygenase): 1, 1
- poly(ribitol phosphate) wall teichoic acid biosynthesis I (B. subtilis): 1, 0
- type IV lipoteichoic acid biosynthesis (S. pneumoniae): 1, 0
- L-leucine degradation I: 1, 0
- mevalonate pathway II (archaea): 1, 0
- rubber biosynthesis: 1, 0
- iron reduction and absorption: 1, 0
- L-lysine biosynthesis I: 1, 0
- nitrate reduction I (denitrification): 1, 0
- nitrite-dependent anaerobic methane oxidation: 1, 0

Biomass reaction Biomass Reaction: 0.4 Protein biosynthesis + 0.15 RNA transcription + 0.05 DNA replication + 0.05 Lipid + 0.2 Cell Wall polymer + 0.2 Cofactor Pool + 20 H2O + 20 ATP => Biomass + 20 ADP + 20 Phosphate